Sulfur cycle - Bacillus anthracis A16
KEGG pathway bant01320
Organism: Bacillus anthracis A16 (Prokaryotes > Bacteria > Bacilli > Bacillus)
Projected from a reference pathway through KEGG orthologs, so not all of it need apply to this organism.
Only part of this genome's gene assignments is listed here.
Class: Pathway map

Sulfur is one of the six most common chemical elements CHNOPS that constitute living organisms. This map shows a biogeochemical cycle of sulfur compounds and how different microorganisms are responsible for chemical transformations under different environments including atmospheric, hydrospheric and lithospheric environments. Details of chemical reactions and responsible enzymes are shown in map00920 for Sulfur metabolism. Here chemical transformations are represented by KEGG modules, including sulfur reduction from elemental sulfur to hydrogen sulfide by sulfur-reducing bacteria and archaea, sulfide oxidation from hydrogen sulfide to elemental sulfur by sulfur-oxidizing phototrophs, sulfur oxidataion from thiosulfate to sulfate by sulfur-oxidizing chemotrophs, dissimilatory sulfate reduction by sulfate-reducing bacteria and archaea, and assimilatory sulfate reduction by both prokaryotes and eukaryotes excluding animals.

Assimilatory sulfate reduction, sulfate => H2S (module M00176, partly present)
1. Sulfate => Adenylyl sulfate. ATP + Sulfate <=> Diphosphate + Adenylyl sulfate (R00529, EC 2.7.7.4). Catalysed by sulfate adenylyltransferase: A16_14880.
2. Adenylyl sulfate => 3'-Phosphoadenylyl sulfate. ATP + Adenylyl sulfate <=> ADP + 3'-Phosphoadenylyl sulfate (R00509, EC 2.7.1.25). Catalysed by adenylylsulfate kinase: A16_14890.
3. 3'-Phosphoadenylyl sulfate => Sulfite. Thioredoxin + 3'-Phosphoadenylyl sulfate <=> Thioredoxin disulfide + Sulfite + Adenosine 3',5'-bisphosphate (R02021, EC 1.8.4.8). Catalysed by phosphoadenosine phosphosulfate reductase: A16_14870.
4. Sulfite => Hydrogen sulfide. Hydrogen sulfide + 3 NADP+ + 3 H2O <=> Sulfite + 3 NADPH + 3 H+ (R00858, EC 1.8.1.2). Catalysed by sulfite reductase (NADPH) flavoprotein alpha-component: A16_50030.

Further reactions
  Hydrogen sulfide => L-Cysteine. O-Acetyl-L-serine + Hydrogen sulfide <=> L-Cysteine + Acetate (R00897, EC 2.5.1.47). Catalysed by cysteine synthase: A16_00750, A16_18710.

Modules complete in this genome
  Cysteine biosynthesis, serine => cysteine (M00021)
